One subsystem of Clostridium_tyrobutyricum_UC7086_SEED_model (marcelo-nd/bacarena_DF), a genome-scale metabolic model of Clostridium tyrobutyricum UC7086: 4 reactions and 5 genes.
The model file names no subsystems; reactions are grouped by the subsystem or pathway that their identifiers have in BiGG, VMH, KEGG or MetaCyc, so a group may be only a fragment of its pathway.

reaction | equation | compartment | EC | gene rule | PMID
UDP-N-acetylmuramate:L-alanine ligase (ADP-forming) | ATP + L-Alanine + UDP-MurNAc → ADP + Phosphate + H+ + UDP-N-acetylmuramoyl-L-alanine | cytosol_0 | 6.3.2.8 | fig|1212547.3.peg.2811 | -
UDP-N-acetylmuramoyl-L-alanine:D-glutamate ligase(ADP-forming) | ATP + D-Glutamate + UDP-N-acetylmuramoyl-L-alanine → ADP + Phosphate + H+ + UDP-N-acetylmuramoyl-L-alanyl-D-glutamate | cytosol_0 | 6.3.2.9 | fig|1212547.3.peg.2842 | -
glutamate racemase | L-Glutamate ⇌ D-Glutamate | cytosol_0 | 5.1.1.3 | fig|1212547.3.peg.2794 or fig|1212547.3.peg.384 | -
D glutamate hydro lyase cyclizing 5 oxo D proline forming | D-Glutamate ⇌ H2O + 5-Oxo-D-proline | cytosol_0 | 4.2.1.48 | fig|1212547.3.peg.1980 | -

Genes: fig|1212547.3.peg.1980, fig|1212547.3.peg.2811, fig|1212547.3.peg.2842, fig|1212547.3.peg.2794, fig|1212547.3.peg.384

Subsystem: D-Glutamine and D-glutamate metabolism